One subsystem of Smeli (Unsaif/metabolic_modelling_advancements), a genome-scale metabolic model of Sinorhizobium meliloti 1021: 4 reactions and 8 genes.
The model file names no subsystems; reactions are grouped by the subsystem or pathway that their identifiers have in BiGG, VMH, KEGG or MetaCyc, so a group may be only a fragment of its pathway.

reaction | equation | compartment | EC | gene rule | PMID
Glycolate oxidase | Glycolate + O2 -> Glyoxylate + Hydrogen peroxide | cytosol | 1.1.3.15 | NP_437782.1 or (NP_384883.1 and NP_384884.1 and NP_384885.2) | -
Glyoxylate oxidase | Glyoxylate + H2O + NAD+ -> 2 H+ + NADH + Oxalate | cytosol | - | NP_386457.1 or NP_436440.1 | -
Serine-glyoxilate aminotransferase | Glyoxylate + L-Serine <-> Glycine + Hydroxypyruvate | cytosol | 2.6.1.45 | NP_437517.1 | -
Glycine oxidase | Glycine + H2O + O2 -> Glyoxylate + Hydrogen peroxide + Ammonium | cytosol | 1.4.3.19, 1.4.3.3 | NP_437385.1 | -

Genes: NP_386457.1, NP_436440.1, NP_437782.1, NP_384883.1, NP_384884.1, NP_384885.2, NP_437385.1, NP_437517.1

Subsystem: Glyoxylate and dicarboxylate metabolism